NAD metabolism in Loigolactobacillus coryniformis
Subsystem of Lactobacillus_coryniformis_subsp_coryniformis_CECT_5711 (opencobra/cobratoolbox), a genome-scale metabolic model of Loigolactobacillus coryniformis. It holds 11 reactions and 11 genes.

1. NAD kinase, EC 2.7.1.23
   Nicotinamide adenine dinucleotide + ATP -> Nicotinamide adenine dinucleotide phosphate + proton + ADP  (cytosol)
   Genes: g.25201.CDS.1732

2. NAD kinase (dTTP), EC 2.7.1.23
   Nicotinamide adenine dinucleotide + dTTP -> Nicotinamide adenine dinucleotide phosphate + proton + dTDP  (cytosol)
   Genes: g.25201.CDS.1732

3. nicotinamide-nucleotide adenylyltransferase, EC 2.7.7.1, 2.7.7.18
   proton + ATP + NMN -> Nicotinamide adenine dinucleotide + Diphosphate  (cytosol)
   Genes: g.25201.CDS.1184

4. NMN phosphatase
   proton + ADP + NMN -> ATP + N-Ribosylnicotinamide  (cytosol)
   Genes: g.25201.CDS.2069 or g.25201.CDS.207

5. nicotinamidase, EC 3.5.1.19
   Water + Nicotinamide -> Ammonium + Nicotinate  (cytosol)
   Genes: g.25201.CDS.2555 or g.25201.CDS.1169

6. NAPRTase, EC 2.4.2.11
   proton + 5-Phospho-alpha-D-ribose 1-diphosphate + Nicotinate -> Diphosphate + Nicotinate D-ribonucleotide  (cytosol)
   Genes: g.25201.CDS.2491 or g.25201.CDS.2664

7. nicotinate-nucleotide adenylyltransferase, EC 2.7.7.1, 2.7.7.18
   proton + ATP + Nicotinate D-ribonucleotide -> Diphosphate + Deamino-NAD+  (cytosol)
   Genes: g.25201.CDS.1184 or g.25201.CDS.1184

8. NAD synthase (nh3), EC 6.3.1.5, 6.3.5.1
   ATP + Ammonium + Deamino-NAD+ -> proton + Nicotinamide adenine dinucleotide + AMP + Diphosphate  (cytosol)
   Genes: g.25201.CDS.1242

9. NAD synthase (glutamine-hydrolysing), EC 6.3.5.1
   Water + ATP + L-glutamine + Deamino-NAD+ -> proton + Nicotinamide adenine dinucleotide + AMP + Diphosphate + L-glutamate(1-)  (cytosol)

10. Nicotinate-nucleotide dimethylbenzimidazole phosphoribosyltransferase, EC 2.4.2.21
   Nicotinate D-ribonucleotide + 5,6-Dimethylbenzimidazole -> proton + Nicotinate + N1-(5-Phospho-alpha-D-ribosyl)-5,6-dimethylbenzimidazole  (cytosol)
   Genes: g.25201.CDS.1534

11. nicotinate-nucleotide diphosphorylase (carboxylating), EC 2.4.2.19
   2 proton + 5-Phospho-alpha-D-ribose 1-diphosphate + quinolinate(2-) -> carbon dioxide + Diphosphate + Nicotinate D-ribonucleotide  (cytosol)
   Genes: g.25201.CDS.1641